AGORA2 Salmonella enterica subsp enterica serovar Enteritidis str 62 1976: Cholesterol metabolism
Organism: Salmonella enterica subsp enterica serovar Enteritidis str 62 1976
4 reactions and 3 genes.

- Dimethylallyl diphosphate + Isopentenyl diphosphate => Geranyl diphosphate + Diphosphate in the cytosol. Dimethylallyltranstransferase (EC 2.5.1.1), encoded by unknown gene and SEEE1976_RS45345 and SEEE1976_RS32655 and unknown gene.
- Geranyl diphosphate + Isopentenyl diphosphate => Farnesyl diphosphate + Diphosphate in the cytosol. Geranyltranstransferase (EC 2.5.1.10), encoded by unknown gene and SEEE1976_RS45345 and SEEE1976_RS32655 and unknown gene.
- Farnesyl diphosphate + Isopentenyl diphosphate => 2-trans,6-trans,10-trans-geranylgeranyl diphosphate(3-) + Diphosphate in the cytosol. Farnesyltranstransferase (EC 2.5.1.29), encoded by SEEE1976_RS32655.
- Farnesyl diphosphate + Isopentenyl diphosphate => Diphosphate + trans,trans,cis-Geranylgeranyl diphosphate in the cytosol. Farnesyltranstransferase (Trans, Trans, Cis-Geranylgeranyl Diphosphate-Generating) (EC 2.5.1.-), encoded by SEEE1976_RS28500.

Genes: SEEE1976_RS45345, SEEE1976_RS32655, SEEE1976_RS28500